Pathway: Efferocytosis - Pseudomonas chlororaphis subsp. piscium
KEGG pathway pchp04148
Organism: Pseudomonas chlororaphis subsp. piscium (Prokaryotes > Bacteria > other Gammaproteobacteria > Pseudomonas)
Derived from the reference map by orthology, which does not show that the pathway is active here.
Only part of this genome's gene assignments is listed here.
Class: Cellular Processes > Transport and catabolism

[Genes]
- C4K32_5169: ubiquinol-cytochrome c reductase iron-sulfur subunit [K00411; EC 7.1.1.8]
- C4K32_0945: ornithine decarboxylase [K01581; EC 4.1.1.17]
